Pathway: Taurine and hypotaurine metabolism - Vibrio sp. STUT-A16
KEGG pathway vis00430
Organism: Vibrio sp. STUT-A16 (Prokaryotes > Bacteria > other Gammaproteobacteria > Vibrio)
The steps and any description are KEGG's general ones. This genome's genes are matched to them by orthology.
Only part of this genome's gene assignments is listed here.
Class: Metabolism > Metabolism of other amino acids

Reactions:
- Acetyl phosphate <=> Acetate. ATP + Acetate <=> ADP + Acetyl phosphate (R00315, EC 2.7.2.1). Catalysed by acetate kinase: ackA1 (VspSTUT16_10090), ackA2 (VspSTUT16_45670).

Modules complete in this genome:
- Phosphate acetyltransferase-acetate kinase pathway, acetyl-CoA => acetate (M00579)
